Folate Metabolism in an organism or community that the file does not name
Subsystem of SRR9205578.asm1 (Gibbons-Lab/2021_microbiome_course_data), a genome-scale metabolic model of an organism or community that the file does not name. It holds 15 reactions and 15 genes.
The model file names no subsystems; reactions are grouped by the subsystem or pathway that their identifiers have in BiGG, VMH, KEGG or MetaCyc, so a group may be only a fragment of its pathway.

1. Alkaline phosphatase  Dihydroneopterin, EC 3.1.3.1
   2-Amino-4-hydroxy-6-(erythro-1,2,3-trihydroxypropyl)dihydropteridine triphosphate + 3 H2O -> Dihydroneopterin + 2 H+ + 3 Phosphate  (cytosol)
   Genes: k141_17_112

2. Folate reductase, EC 1.5.1.3
   Folate + NADPH + H+ -> 7,8-Dihydrofolate + NADP+  (cytosol)
   Genes: k141_12_129

3. Formate-tetrahydrofolate ligase, EC 6.3.4.3
   ATP + Formate + 5,6,7,8-Tetrahydrofolate -> 10-Formyltetrahydrofolate + ADP + Phosphate  (cytosol)
   Genes: k141_12_290

4. Methenyltetrahydrofolate cyclohydrolase, EC 1.5.1.15, 3.5.4.9
   H2O + 5,10-Methenyltetrahydrofolate <-> 10-Formyltetrahydrofolate + H+  (cytosol)
   Genes: k141_12_290 or k141_23_82

5. Glycine Cleavage System, EC 1.4.4.2, 1.8.1.4, 2.1.2.10
   Glycine + NAD+ + 5,6,7,8-Tetrahydrofolate -> CO2 + 5,10-Methylenetetrahydrofolate + NADH + Ammonium  (cytosol)
   Genes: k141_19_148 or (k141_19_147 and k141_19_148) or (k141_19_147 and k141_19_148 and k141_19_149) or (k141_19_147 and k141_19_148 and k141_23_34) or (k141_19_147 and k141_19_148 and k141_19_149 and k141_23_34)

6. Methylenetetrahydrofolate dehydrogenase (NADP), EC 1.5.1.5
   5,10-Methylenetetrahydrofolate + NADP+ <-> 5,10-Methenyltetrahydrofolate + NADPH  (cytosol)
   Genes: k141_12_290 or k141_23_82

7. Methenyltetrahydrofolate cyclohydrolase, EC 1.5.1.15, 3.5.4.9
   H2O + 5,10-Methenyltetrahydrofolate -> 10-Formyltetrahydrofolate + H+  (cytosol)
   Genes: k141_23_82

8. Tetrahydrofolate aminomethyltransferase, EC 2.1.2.10
   H2O + 5,10-Methenyltetrahydrofolate -> 5-Formyltetrahydrofolate + H+  (cytosol)
   Genes: k141_19_149 or k141_23_93

9. Aminomethyltransferase, EC 2.1.2.10
   5-Formyltetrahydrofolate + H+ -> H2O + 5,10-Methenyltetrahydrofolate  (cytosol)
   Genes: k141_19_149

10. 5 formethyltetrahydrofolate cyclo ligase, EC 6.3.3.2
   5-Formyltetrahydrofolate + ATP -> ADP + 5,10-Methenyltetrahydrofolate + Phosphate  (cytosol)
   Genes: k141_26_19

11. Methylenetetrahydrofolate dehydrogenase  NAD, EC 1.5.1.15
   5,10-Methylenetetrahydrofolate + NAD+ -> 5,10-Methenyltetrahydrofolate + NADH  (cytosol)
   Genes: k141_23_82

12. 5,10-methylenetetrahydrofolate reductase (NADH), EC 1.5.1.20
   2 H+ + 5,10-Methylenetetrahydrofolate + NADH -> 5-Methyltetrahydrofolate + NAD+  (cytosol)
   Genes: k141_11_17 or k141_19_8

13. 5 10 methylenetetrahydrofolatereductase  NADPH, EC 1.5.1.20
   2 H+ + 5,10-Methylenetetrahydrofolate + NADPH -> 5-Methyltetrahydrofolate + NADP+  (cytosol)
   Genes: k141_11_17 or k141_12_190 or k141_19_8

14. 2-amino-4-hydroxy-6-hydroxymethyldihydropteridine diphosphokinase
   2 Amino 4 hydroxy 6 hydroxymethyl 7 8 dihydropteridine + ATP -> 2 Amino 4 hydroxy 6 hydroxymethyl 7 8 dihydropteridine diphosphate + AMP + H+  (cytosol)
   Genes: k141_43_75

15. Dihydropteroate synthase, EC 2.5.1.15
   2 Amino 4 hydroxy 6 hydroxymethyl 7 8 dihydropteridine diphosphate + 4-Aminobenzoate -> Dihydropteroate + Diphosphate  (cytosol)
   Genes: k141_14_35